Plant polysaccharide degradation in Escherichia coli p0305293 3
Subsystem of AGORA2 Escherichia coli p0305293 3, a genome-scale metabolic model of Escherichia coli p0305293 3, version 2.01. It holds 3 reactions and 1 gene.

1. a-galactosidase (melibiose) (GALS3), EC 3.2.1.22
   H2O + Melibiose -> D-Galactose + D-glucose  (cytosol)
   Genes: ECP03052933_RS24205

2. a-galactosidase (stachyose) (STYSGH), EC 3.2.1.22
   H2O + Stachyose <-> D-Galactose + Raffinose  (cytosol)
   Genes: ECP03052933_RS24205

3. Raffinose galactohydrolase (RAFGH), EC 3.2.1.22
   H2O + Raffinose -> D-Galactose + Sucrose  (cytosol)
   Genes: ECP03052933_RS24205